824.5 (emmamglass/PATHGENN), a genome-scale metabolic model of Campylobacter gracilis: subsystems with one or two reactions
The model file names no subsystems; reactions are grouped by the subsystem or pathway that their identifiers have in BiGG, VMH, KEGG or MetaCyc, so a group may be only a fragment of its pathway.
Identifiers like cgra:CGRAC_1092 are KEGG genes, often of other species, which seem to stand in for this genome's matching genes.

superpathway of seleno-compound metabolism
- Selenide + O-Acetyl-L-serine <-> Selenocysteine + Acetate in the cytosol. O3-Acetyl-L-serine acetate-lyase (adding hydrogen sulfide) (EC 2.5.1.47), encoded by cgra:CGRAC_1092.

molybdenum cofactor biosynthesis
- Molybdopterin + ATP <-> 5'-O-{[({[(5aR,8R,9aR)-2-amino-4-oxo-6-sulfanyl-7-sulfido-3,5,5a,8,9a,10-hexahydro-4H-pyrano[3,2-g]pteridin-8-yl]methoxy}phosphinato)oxy]phosphinato}adenosine + PPi in the cytosol. ATP:molybdopterin adenylyltransferase (EC 2.7.7.75), encoded by cgra:CGRAC_1009.
- Molybdate + 5'-O-{[({[(5aR,8R,9aR)-2-amino-4-oxo-6-sulfanyl-7-sulfido-3,5,5a,8,9a,10-hexahydro-4H-pyrano[3,2-g]pteridin-8-yl]methoxy}phosphinato)oxy]phosphinato}adenosine + H+ <-> Mo-molybdopterin + AMP + H2O in the cytosol. Adenylyl-Molybdopterin:Molybdate Molybdate Transferase (Amp-Forming) (EC 2.10.1.1), encoded by cgra:CGRAC_1118 or pds:CAY62_06185 or aai:AARI_04680 or cgra:CGRAC_2052 or iva:Isova_2221.

Fatty acid elongation
- Palmitoyl-CoA + H2O -> Palmitate + CoA + H+ in the cytosol. Palmitoyl-Coa Deacylase (EC 3.1.2.2, 3.1.2.22), encoded by hhy:Halhy_3688.

Tyrosine metabolism
- 4-Oxobutanoate + Pyruvate <-> 2,4-Dihydroxyhept-2-enedioate in the cytosol. rxn01203 (EC 4.1.2.-), encoded by miq:B5D77_01585.

4-hydroxyphenylacetate degradation
- 4-Hydroxy-2-ketopimelate <-> Pyruvate + 4-Oxobutanoate in the cytosol. 4-Hydroxy-2-Oxo-Heptandioate Succinate Semialdehyde-Lyase (Pyruvate-Forming) (EC 4.1.2.-, 4.1.2.52), encoded by miq:B5D77_01585.

Inositol phosphate metabolism
- (+)-chiro-inositol + NAD <-> (2R,3R,4S,5S,6R)-2,3,4,5,6-pentahydroxycyclohexanone + NADH + H+ in the cytosol. D-Chiro-Inositol:Nad+ Oxidoreductase (EC 1.1.1.18, 1.1.1.369), encoded by cspf:CSF_1180.

Streptomycin biosynthesis
- L-Inositol + NAD <-> 2-Inosose + NADH + H+ in the cytosol. myo-Inositol:NAD+ 2-oxidoreductase (EC 1.1.1.18), encoded by cspf:CSF_1180.

S-methyl-5'-thioadenosine degradation III
- 5-Methylthioadenosine + H2O + H+ <-> 5'-Deoxy-5'-methylthioinosine + NH3 in the cytosol. S-Methyl-5'-Thioadenosine Amidohydrolase (EC 3.5.4.31), encoded by gba:J421_2593.

Cyanoamino acid metabolism
- alpha-Aminopropiononitrile + 2 H2O + H+ <-> D-Alanine + NH3 in the cytosol. alpha-Aminopropiononitrile aminohydrolase (EC 3.5.5.1), encoded by cgra:CGRAC_0666.
- 4-Amino-4-cyanobutanoic acid + 2 H2O <-> NH3 + D-Glutamate in the cytosol. gamma-Amino-gamma-cyanobutanoate aminohydrolase (EC 3.5.5.1), encoded by cgra:CGRAC_0666.

D-Arginine and D-ornithine metabolism
- D-Arginine + 2-Oxo acid <-> 2-Oxo-5-guanidinopentanoate + D-Amino acid in the cytosol. D-Arginine:2-oxoglutarate aminotransferase (EC 2.6.1.21), encoded by cgra:CGRAC_1036.
- D-Ornithine + 2-Oxo acid <-> 2-Oxo-5-aminovalerate + D-Amino acid in the cytosol. D-Ornithine:2-oxoglutarate aminotransferase (EC 2.6.1.21), encoded by cgra:CGRAC_1036.

Lysine degradation
- D-Lysine + 2-Oxo acid <-> 2-Oxo-6-aminocaproate + D-Amino acid in the cytosol. D-Lysine:2-oxocarboxylate aminotransferase (EC 2.6.1.21), encoded by cgra:CGRAC_1036.

Aminoacyl-tRNA biosynthesis
- Glu-tRNA(Gln) + H2O + ATP + L-Glutamine <-> Gln-tRNA(Gln) + ADP + Phosphate + L-Glutamate + H+ in the cytosol. Glu-Trna(Gln):L-Glutamine Amido-Ligase(Adp-Forming) (EC 6.3.5.7), encoded by cgra:CGRAC_1858 or cgra:CGRAC_1346 or cgra:CGRAC_0670.
- Asn-tRNA(Asn) + ADP + Phosphate + L-Glutamate + 2 H+ <-> Asp-tRNA(Asn) + H2O + ATP + L-Glutamine in the cytosol. Asp-tRNA(Asn):L-glutamine amido-ligase (ADP-forming) (EC 6.3.5.6), encoded by cgra:CGRAC_1858 or cgra:CGRAC_1346 or cgra:CGRAC_0670.

Ether lipid metabolism
- 1-Radyl-2-acyl-sn-glycero-3-phosphocholine + H2O <-> 1-Alkyl-sn-glycero-3-phosphocholine + Carboxylic acid + H+ in the cytosol. Plasmanylcholine 2-acylhydrolase (EC 3.1.1.4), encoded by cgra:CGRAC_0145.
- Plasmenylethanolamine + H2O <-> 1-Alkenylglycerophosphoethanolamine + Carboxylic acid + H+ in the cytosol. Plasmenylethanolamine 2-acylhydrolase (EC 3.1.1.4), encoded by cgra:CGRAC_0145.

benzoyl-CoA degradation I (aerobic)
- Benzoyl-CoA + NADPH + O2 + H+ -> 2,3-Dihydro-2,3-dihydroxybenzoyl-CoA + H2O + NADP in the cytosol. Benzoyl-Coa,Nadph:Oxygen Oxidoreductase (2,3-Hydroxylating) (EC 1.14.12.21, 1.14.13.208), encoded by sedi:EBB79_19920.

Phenylpropanoid biosynthesis
- 4-Coumarate + H+ -> 4-Vinylphenol + CO2 in the cytosol. phenylacrylic acid decarboxylase (EC 4.1.1.-), encoded by cgra:CGRAC_1116.
- Caffeate + H+ -> 3,4-Dihydroxystyrene + CO2 in the cytosol. rxn02415 (EC 4.1.1.-), encoded by cgra:CGRAC_1116.

superpathway of (Kdo)2-lipid A biosynthesis
- D-Ribulose5-phosphate <-> D-Arabinose5-phosphate in the cytosol. D-Arabinose-5-Phosphate Aldose-Ketose-Isomerase (EC 5.3.1.13), encoded by cgra:CGRAC_0058.

Butirosin and neomycin biosynthesis
- FMN + NADPH + H+ <-> FMNH2 + NADP in the cytosol. FMN reductase (EC 1.5.1.-, 1.5.1.29, 1.5.1.38), encoded by ttj:TTHA0267 or mpi:Mpet_2012.
- NAD + FMNH2 <-> NADH + FMN + H+ in the cytosol. FMNH2:NAD+ oxidoreductase (EC 1.5.1.-, 1.5.1.29, 1.5.1.39), encoded by mpi:Mpet_2012.

Biosynthesis of ansamycins
- AminoDHS -> AHBA + H2O + H+ in the cytosol. rxn04448 (EC 4.2.1.144), encoded by chk:D4L85_19495.
- Aminofructose 6-phosphate + ribose-5-phosphate <-> Iminoerythrose 4-phosphate + Sedoheptulose7-phosphate in the cytosol. 1-deoxy-1-imino-D-erythrose 4-phosphate synthase (EC 2.2.1.1), encoded by cgra:CGRAC_0256.

N-Glycan biosynthesis
- UDP-glucose + Dolichyl phosphate + H+ <-> Dolichyl beta-D-glucosyl phosphate + UDP in the cytosol. Dolichyl-phosphate beta-glucosyltransferase (EC 2.4.1.117), encoded by pbp:STSP1_00265.
- H+ + GDP-mannose + Dolichyl phosphate <-> Dolichyl phosphate D-mannose + GDP in the cytosol. GDPmannose:dolichyl-phosphate O-beta-D-mannosyltransferase (EC 2.4.1.83), encoded by bra:BRADO5196 or rpa:RPA4057.

Fluorobenzoate degradation
- 5-Fluoromuconolactone + H2O <-> F- + 2 H+ + Maleylacetate in the cytosol. 5-fluoromuconolactone lactonohydrolase (EC 3.1.1.45), encoded by llu:AKJ09_01258 or xba:C7S18_18470.
- 4-Fluoromuconolactone + H2O <-> 2 H+ + F- + Maleylacetate in the cytosol. 4-fluoromuconolactone lactonohydrolase (EC 3.1.1.45), encoded by llu:AKJ09_01258 or xba:C7S18_18470.

Toluene degradation
- 2-Chloro-5-methyl-cis-dienelactone + H2O <-> 2-Chloro-5-methylmaleylacetate + H+ in the cytosol. Dienelactone Hydrolase (EC 3.1.1.45), encoded by llu:AKJ09_01258 or xba:C7S18_18470.
- 3-Chloro-2-methylmaleylacetate + H+ -> 3-Chloro-2-methyldienelactone + H2O in the cytosol. Dienelactone Hydrolase (EC 3.1.1.45), encoded by llu:AKJ09_01258 or xba:C7S18_18470.

Biosynthesis of unsaturated fatty acids
- 3-Oxostearoyl-CoA + NADPH + H+ <-> 3-Hydroxystearoyl-CoA + NADP in the cytosol. rxn07573 (EC 1.1.1.-), encoded by pmx:PERMA_1399 or cgra:CGRAC_1536.

Kdo transfer to lipid IVA III (Chlamydia)
- CMP-KDO + kdo2-lipid iva <-> Kdo3-lipid IVA + CMP + H+ in the cytosol. Cmp-3-Deoxy-D-Manno-Oct-2-Ulosonate:(Kdo)2-Lipid Iva 3-Deoxy-D-Manno-Oct-2-Ulosonate Transferase [(2->8) Glycosidic Bond-Forming] (EC 2.4.99.14), encoded by cgra:CGRAC_1719 or gal:A0U94_04035.

Fatty Acid Degradation
- RCHO + H2O + NAD <-> Fatty acid + NADH + 2 H+ in the cytosol. Aldehyde:NAD+ oxidoreductase (EC 1.2.1.3, 1.2.1.5), encoded by cgra:CGRAC_0397.

Glycerolipid metabolism
- D-Glyceraldehyde + H2O + NAD -> NADH + 2 H+ + Glycerate in the cytosol. D-Glyceraldehyde:Nad+ Oxidoreductase (EC 1.2.1.3), encoded by cgra:CGRAC_0397.
- 1,2-Diacyl-sn-glycerol + ATP <-> ADP + H+ + 1,2-diacyl-sn-glycerol 3-phosphate in the cytosol. ATP:1,2-diacylglycerol 3-phosphotransferase (EC 2.7.1.107), encoded by ccoc:CCON33237_0158.

Limonene and pinene degradation
- Perillaldehyde + H2O + NAD <-> Perillic acid + NADH + 2 H+ in the cytosol. Aldehyde:NAD+ oxidoreductase (EC 1.2.1.3), encoded by cgra:CGRAC_0397.
- (4S,7R)-4-Isopropenyl-7-methyl-2-oxo-oxepanone + H2O -> (3S)-6-Hydroxy-3-isopropenyl-heptanoate + H+ in the cytosol. 4-isopropenyl-7-methyloxepan-2-one lactonohydrolase (EC 3.1.1.83), encoded by lmoi:VV02_08280.

Ascorbate and aldarate metabolism
- Glucurone + 2 H2O + NAD <-> D-Glucarate + NADH + 3 H+ in the cytosol. D-Glucuronolactone:NAD+ oxidoreductase (EC 1.2.1.3), encoded by cgra:CGRAC_0397.

cyanate degradation
- H+ + H2CO3 <-> H2O + CO2 in the cytosol. Carbonic acid hydro-lyase (EC 4.2.1.1), encoded by cgra:CGRAC_2042.

Butanoate metabolism
- Butyryl-CoA + Phosphate <-> Butanoylphosphate + CoA in the cytosol. Butanoyl-Coa:Phosphate Butanoyltransferase (EC 2.3.1.19), encoded by gbm:Gbem_3151.

enterobacterial common antigen biosynthesis
- UDP-N-acetylglucosamine + Undecaprenylphosphate <-> Undecaprenyl diphospho N-acetyl-glucosamine + UMP in the cytosol. Udp-N-Acetyl-D-Glucosamine:Undecaprenyl-Phosphate N-Acetyl-D-Glucosamine Phosphotransferase (EC 2.7.8.33), encoded by gur:Gura_3046.

Caprolactam degradation
- N-Cyclohexylformamide + H+ <-> Cyclohexyl isocyanide + H2O in the cytosol. N-cyclohexylformamide hydro-lyase (EC 4.2.1.103), encoded by cgra:CGRAC_1525.
- 2-Oxepanone + H2O -> 6-Hydroxyhexanoate + H+ in the cytosol. epsilon-Caprolactone lactonohydrolase (EC 3.1.1.-, 3.1.1.17), encoded by lmoi:VV02_08280.

Taurine and hypotaurine metabolism
- ATP + Acetate <-> Acetylphosphate + ADP in the cytosol. Acetate Kinase (Ec:2.7.2.1) (EC 2.7.2.15), encoded by cgra:CGRAC_1073.
- Phosphate + Acetyl-CoA <-> CoA + Acetylphosphate in the cytosol. Acetyl-Coa:Phosphate Acetyltransferase (EC 2.3.1.8), encoded by cgra:CGRAC_1074.

citrate lyase activation
- ATP + Dephospho-CoA <-> 2'-(5''-triphosphoribosyl)-3'-dephospho-CoA + Adenine in the cytosol. Atp:3'-Dephospho-Coa 5-Triphosphoribosyltransferase (EC 2.4.2.52, 2.7.8.25), encoded by auh:AWM75_07060.

Carbon fixation in photosynthetic organisms
- D-fructose-6-phosphate + Glyceraldehyde3-phosphate <-> D-Xylulose5-phosphate + D-Erythrose4-phosphate in the cytosol. Transketolase, Putative (EC 2.2.1.1), encoded by cgra:CGRAC_0256.
- Glycerone-phosphate + D-Erythrose4-phosphate <-> Sedoheptulose 1,7-bisphosphate in the cytosol. Sedoheptulose 1,7-Bisphosphate D-Glyceraldehyde-3-Phosphate-Lyase (EC 4.1.2.-, 4.1.2.13), encoded by cgra:CGRAC_0927.

Phosphonate and phosphinate metabolism
- Demethylphosphinothricin + Acetyl-CoA <-> N-Adpt + CoA + H+ in the cytosol. acetyl-CoA:demethylphosphinothricin N-acetyltransferase (EC 2.3.1.-, 2.3.1.183), encoded by sast:CD934_19325.

Sphingolipid metabolism
- Sulfatide + H2O <-> Cerebroside + Sulfate + H+ in the cytosol. Sulfatide sulfohydrolase (EC 3.1.6.1, 3.1.6.8), encoded by pcay:FRD00_07775.

thiazole component of thiamine diphosphate biosynthesis IV
- NAD + Glycine + H2S -> 2-carboxylate-4-methyl-5-beta-(ethyl adenosine 5-diphosphate) thiazole + 3 H2O + H+ + Nicotinamide in the cytosol. rxn45535_c (EC 2.4.2.59), no gene assigned.

thiosulfate oxidation II (via tetrathionate)
- 2 H2S2O3 + (4-hydroxyphenyl)oxidanyl -> Tetrathionate + H+ + Quinol in the cytosol. Thiosulfate:Quinone Oxidoreductase (EC 1.8.5.2), no gene assigned.

iron reduction and absorption
- 2 Fe2+ [extracellular] -> 2 Fe2+ [cytosol]. RXN-9458.ce, no gene assigned.

thiazole biosynthesis III (eukaryotes)
- H2O + 2-carboxylate-4-methyl-5-beta-(ethyl adenosine 5-diphosphate) thiazole -> CO2 + AMP + H+ + 4-Methyl-5--2-phosphoethyl-thiazole in the cytosol. Rxnqt-4301.C, no gene assigned.